# Cardiolipin Biosynthesis CL(16:0/16:0/16:1(9Z)/18:1(9Z)) (SMP0083373, PW084391)

Organism: Caenorhabditis elegans
Category: Metabolic

## Summary
Cardiolipin (CL) is an important component of the inner mitochondrial membrane where it constitutes about 20% of the total lipid composition. It is essential for the optimal function of numerous enzymes that are involved in mitochondrial energy metabolism (Wikipedia). Cardiolipin biosynthesis occurs mainly in the mitochondria, but there also exists an alternative synthesis route for CDP-diacylglycerol that takes place in the endoplasmic reticulum. This second route may supplement this pathway. All membrane-localized enzymes are coloured dark green in the image. First, dihydroxyacetone phosphate (or glycerone phosphate) from glycolysis is used by the cytosolic enzyme glycerol-3-phosphate dehydrogenase [NAD(+)] to synthesize sn-glycerol 3-phosphate. Second, the mitochondrial outer membrane enzyme glycerol-3-phosphate acyltransferase esterifies an acyl-group to the sn-1 position of sn-glycerol 3-phosphate to form 1-acyl-sn-glycerol 3-phosphate (lysophosphatidic acid or LPA). Third, the enzyme 1-acyl-sn-glycerol-3-phosphate acyltransferase converts LPA into phosphatidic acid (PA or 1,2-diacyl-sn-glycerol 3-phosphate) by esterifying an acyl-group to the sn-2 position of the glycerol backbone. PA is then transferred to the inner mitochondrial membrane to continue cardiolipin synthesis. Fourth, magnesium-dependent phosphatidate cytidylyltransferase catalyzes the conversion of PA into CDP-diacylglycerol. Fifth, CDP-diacylglycerol--glycerol-3-phosphate 3-phosphatidyltransferase synthesizes phosphatidylglycerophosphate (PGP). Sixth, phosphatidylglycerophosphatase and protein-tyrosine phosphatase dephosphorylates PGP to form phosphatidylglycerol (PG). Last, cardiolipin synthase catalyzes the synthesis of cardiolipin by transferring a phosphatidyl group from a second CDP-diacylglycerol to PG.

## Reactions
1. NADH + Dihydroxyacetone phosphate + Hydrogen Ion => NAD + Glycerol 3-phosphate; catalyst: Glycerol-3-phosphate dehydrogenase [NAD(+)], cytoplasmic (gpdh-2)
2. Palmityl-CoA + Glycerol 3-phosphate => Coenzyme A + LPA(16:0/0:0); catalyst: Probable glycerol-3-phosphate acyltransferase, mitochondrial (acl-6)
3. Palmityl-CoA + LPA(16:0/0:0) => Coenzyme A + PA(16:0/16:0); catalyst: Putative 1-acyl-sn-glycerol-3-phosphate acyltransferase acl-1 (acl-1)
4. Transport: PA(16:0/16:0) [Mitochondrial Outer Membrane] => PA(16:0/16:0) [Mitochondrial Inner Membrane]
5. Cytidine triphosphate + PA(16:0/16:0) => Pyrophosphate + CDP-DG(16:0/16:0); catalyst: Phosphatidate cytidylyltransferase (cdgs-1); EC 2.7.7.41
6. Glycerol 3-phosphate + CDP-DG(16:0/16:0) => Cytidine monophosphate + PGP(16:0/16:0); catalyst: CDP-diacylglycerol--glycerol-3-phosphate 3-phosphatidyltransferase (pgs-1); EC 2.7.8.5
7. Water + PGP(16:0/16:0) => PG(16:0/16:0) + Phosphate; catalyst: Uncharacterized protein (F13D11.3)
8. PG(16:0/16:0) + CDP-DG(16:1(9Z)/18:1(9Z)) => Cytidine monophosphate + CL(16:0/16:0/16:1(9Z)/18:1(9Z)); catalyst: Probable cardiolipin synthase (CMP-forming) (crls-1)

## Linked pathways
Glycolysis via Dihydroxyacetone phosphate

## Proteins
Probable glycerol-3-phosphate dehydrogenase 2 (gpdh-2, P34517); Probable cardiolipin synthase (CMP-forming) (crls-1, O01916); Uncharacterized protein (F13D11.3, Q19388); CDP-diacylglycerol--glycerol-3-phosphate 3-phosphatidyltransferase (pgs-1, Q9BL79); Phosphatidate cytidylyltransferase (cdgs-1, P53439); Putative 1-acyl-sn-glycerol-3-phosphate acyltransferase acl-1 (acl-1, Q93841); Probable glycerol-3-phosphate acyltransferase, mitochondrial (acl-6, Q22949)

## Metabolites
CDP-DG(16:0/16:0); CDP-DG(16:1(9Z)/18:1(9Z)); CL(16:0/16:0/16:1(9Z)/18:1(9Z)); Coenzyme A; Cytidine monophosphate; Cytidine triphosphate; Dihydroxyacetone phosphate; Glycerol 3-phosphate; Hydrogen Ion; LPA(16:0/0:0); NAD; NADH; PA(16:0/16:0); PG(16:0/16:0); PGP(16:0/16:0); Palmityl-CoA; Phosphate; Pyrophosphate; Water